Pathway: Peroxisome - Bifidobacterium catenulatum subsp. puerorum PV20-2
KEGG pathway bka04146
Organism: Bifidobacterium catenulatum subsp. puerorum PV20-2 (Prokaryotes > Bacteria > Actinomycetota > Bifidobacterium)
Genes are placed on KEGG's reference pathway by orthology. The organism may not use every step.
Only part of this genome's gene assignments is listed here.
Class: Cellular Processes > Transport and catabolism

[Genes]
AH68_05285: isocitrate dehydrogenase [K00031; EC 1.1.1.42]
AH68_08850: AMP-binding protein [K01897; EC 6.2.1.3]
AH68_08370: NADH pyrophosphatase [K03426; EC 3.6.1.22]
